A3R04 (sirno/niche_expansion_data): Fatty acid activation
Organism: an organism or community that the file does not name
3 reactions and 2 genes.
The model file names no subsystems; reactions are grouped by the subsystem or pathway that their identifiers have in BiGG, VMH, KEGG or MetaCyc, so a group may be only a fragment of its pathway.

1. Fatty acid  CoA ligase  hexadecanoate, EC 6.2.1.3
   ATP + CoA + Hexadecanoate (n-C16:0) => AMP + Palmitoyl-CoA (n-C16:0CoA) + Diphosphate  (cytosol)
   Genes: SEED_fig_6666666_289163_peg_12 or SEED_fig_6666666_289163_peg_1270

2. Fatty acid  CoA ligase  hexadecenoate
   ATP + CoA + Hexadecenoate (n-C16:1) => AMP + Hexadecenoyl-CoA (n-C16:1CoA) + Diphosphate  (cytosol)
   Genes: SEED_fig_6666666_289163_peg_12

3. Fatty acid  CoA ligase  octadecenoate
   ATP + CoA + Octadecenoate (n-C18:1) => AMP + Octadecenoyl-CoA (n-C18:1CoA) + Diphosphate  (cytosol)
   Genes: SEED_fig_6666666_289163_peg_12

Genes: SEED_fig_6666666_289163_peg_12, SEED_fig_6666666_289163_peg_1270